One subsystem of ArabidopsisCoreModel (ankueken/network_reduction_by_balanced_complexes), a genome-scale metabolic model of Arabidopsis thaliana: 6 reactions and 13 genes.

1. Ser O-acetyltransferase, EC 2.3.1.30
   Acetyl-Coenzyme A + Serine => Coenzyme A + O-Acetyl-L-serine  (cytosol)
   Genes: 6* (SERAT2;1 or ATSERAT3;1 or SERAT2;2 or SERAT3;2 or SERAT1;1)

2. Cys synthase, EC 2.5.1.47
   O-Acetyl-L-serine + Hydrogen sulfide => H+, proton + Cysteine + Acetate  (cytosol)
   Genes: 2* (OASA1 or OASA2)

3. Ser O-acetyltransferase, EC 2.3.1.30
   Acetyl-Coenzyme A + Serine => Coenzyme A + O-Acetyl-L-serine  (chloroplast)
   Genes: 6* (SERAT2;1 or SERAT2;2)

4. Cys synthase, EC 2.5.1.47
   Hydrogen sulfide + O-Acetyl-L-serine => H+, proton + Acetate + Cysteine  (chloroplast)
   Genes: 2* (CYSC1 or CS26 or OASA1 or OASB)

5. Ser O-acetyltransferase, EC 2.3.1.30
   Acetyl-Coenzyme A + Serine => Coenzyme A + O-Acetyl-L-serine  (mitochondria)
   Genes: 6* (SERAT2;1 or SERAT2;2)

6. Cys synthase, EC 2.5.1.47
   O-Acetyl-L-serine + Hydrogen sulfide => H+, proton + Cysteine + Acetate  (mitochondria)
   Genes: 2* (CYSC1 or CS26 or OASB or CYSD2)

Subsystem: cysteine synthesis